One subsystem of TannulataAnkara (maureencarey/paradigm), a genome-scale metabolic model of an organism or community that the file does not name: 3 reactions and 1 gene.
The model file names no subsystems; reactions are grouped by the subsystem or pathway that their identifiers have in BiGG, VMH, KEGG or MetaCyc, so a group may be only a fragment of its pathway.

- Citalopram + H2O + O2 → Citalopram aldehyde + Dimethylamine + Hydrogen peroxide in the cytosol. Citalopram:oxygen oxidoreductase (deaminating), encoded by TA06700-t26_1-p1.
- Didemethylcitalopram + H2O + O2 → Citalopram aldehyde + Hydrogen peroxide + Ammonium in the cytosol. Didemethylcitalopram:oxygen oxidoreductase (deaminating) (EC 1.4.3.4), encoded by TA06700-t26_1-p1.
- Demethylcitalopram + H2O + O2 → Citalopram aldehyde + Hydrogen peroxide + Methylamine in the cytosol. Demethylcitalopram:oxygen oxidoreductase (deaminating) (EC 1.4.3.4), encoded by TA06700-t26_1-p1.

Subsystem: Drug metabolism - cytochrome P450